One subsystem of AGORA 1.03 Campylobacter jejuni jejuni NCTC 11168, a genome-scale metabolic model of Campylobacter jejuni jejuni NCTC 11168: 15 reactions and 6 genes.

1. NAD Kinase, EC 2.7.1.23
   ATP + NAD+ → ADP + H+ + NADP+  (cytosol)
   Genes: 192222.29.peg.628

2. NAD kinase (dTTP), EC 2.7.1.23
   dTTP + NAD+ → dTDP + H+ + NADP+  (cytosol)
   Genes: 192222.29.peg.628

3. nicotinamide-nucleotide amidase, EC 3.5.1.42
   H2O + NMN → Ammonium + Nicotinate D-ribonucleotide  (cytosol)
   Genes: 192222.29.peg.261

4. Nicotinate-Nucleotide Adenylyltransferase, EC 2.7.7.1, 2.7.7.18
   ATP + H+ + Nicotinate D-ribonucleotide → Deamino-NAD+ + Diphosphate  (cytosol)
   Genes: 192222.29.peg.1374

5. NAD synthase (nh3), EC 6.3.1.5, 6.3.5.1
   ATP + Deamino-NAD+ + Ammonium → AMP + H+ + NAD+ + Diphosphate  (cytosol)
   Genes: 192222.29.peg.792

6. NAD Synthase (Glutamine-Hydrolysing), EC 6.3.5.1
   ATP + Deamino-NAD+ + L-glutamine + H2O → AMP + L-glutamate(1-) + H+ + NAD+ + Diphosphate  (cytosol)

7. Deamino-NAD+ Nucleotidohydrolase
   Deamino-NAD+ + H2O ⇌ AMP + 2 H+ + Nicotinate D-ribonucleotide  (cytosol)

8. Nicotinate-nucleotide dimethylbenzimidazole phosphoribosyltransferase, EC 2.4.2.21
   5,6-Dimethylbenzimidazole + Nicotinate D-ribonucleotide → N1-(5-Phospho-alpha-D-ribosyl)-5,6-dimethylbenzimidazole + H+ + Nicotinate  (cytosol)

9. NAPRTase, EC 2.4.2.11
   H+ + Nicotinate + 5-Phospho-alpha-D-ribose 1-diphosphate → Nicotinate D-ribonucleotide + Diphosphate  (cytosol)
   Genes: 192222.29.peg.221

10. Nicotinate D-Ribonucleotide Phosphohydrolase, EC 3.1.3.-, 3.1.3.5
   H2O + Nicotinate D-ribonucleotide → Nicotinate D-ribonucleoside + phosphate  (cytosol)

11. nucleotide phosphatase, EC 2.4.2.1
   H+ + Nicotinate + alpha-D-Ribose 1-phosphate ⇌ Nicotinate D-ribonucleoside + phosphate  (cytosol)

12. Nicotinate D-Ribonucleotide:Pyrophosphate Phosphoribosyltransferase
   Nicotinate D-ribonucleotide + Diphosphate ⇌ H+ + Nicotinate + 5-Phospho-alpha-D-ribose 1-diphosphate  (cytosol)

13. Nicotinate-Nucleotide Diphosphorylase (Carboxylating), EC 2.4.2.19
   2 H+ + 5-Phospho-alpha-D-ribose 1-diphosphate + quinolinate(2-) → CO2 + Nicotinate D-ribonucleotide + Diphosphate  (cytosol)

14. nicotinamidase, EC 3.5.1.19
   H2O + Nicotinamide → Nicotinate + Ammonium  (cytosol)
   Genes: 192222.29.peg.114

15. quinolinate synthase, EC 2.5.1.72
   Dihydroxyacetone phosphate + Iminoaspartate → 2 H2O + phosphate + quinolinate(2-)  (cytosol)

Subsystem: NAD metabolism